ModelinRefCondition_g1p (SystemsBioinformatics/cbmpy): Transport, Inner Membrane
Organism: an organism or community that the file does not name
23 reactions.
The model file names no subsystems; reactions are grouped by the subsystem or pathway that their identifiers have in BiGG, VMH, KEGG or MetaCyc, so a group may be only a fragment of its pathway.

- L-Glutamate [periplasm] + Sodium [periplasm] -> L-Glutamate [cytosol] + Sodium [cytosol]. Na+/glutamate symport (periplasm), no gene assigned.
- H2 [periplasm] <-> H2 [cytosol]. hydrogen transport, no gene assigned.
- H+ [periplasm] + Mn2+ [periplasm] -> H+ [cytosol] + Mn2+ [cytosol]. manganese (Mn+2) transport in via proton symport (periplasm), no gene assigned.
- ATP [cytosol] + H2O [cytosol] + Bicarbonate [periplasm] -> ADP [cytosol] + H+ [cytosol] + Bicarbonate [cytosol] + Phosphate [cytosol]. Bicarbonate transport via ABC system (periplasm), no gene assigned.
- Sodium [periplasm] + Bicarbonate [periplasm] -> Bicarbonate [cytosol] + Sodium [cytosol]. Bicarbonate transport (Na/HCO3 cotransport periplasme), no gene assigned.
- ATP [cytosol] + H2O [cytosol] + L-Histidine [periplasm] -> ADP [cytosol] + H+ [cytosol] + Phosphate [cytosol] + L-Histidine [cytosol]. L-histidine transport via ABC system (periplasm) (EC 3.6.3.21), no gene assigned.
- H+ [periplasm] + Putrescine [periplasm] -> H+ [cytosol] + Putrescine [cytosol]. putrescine transport in via proton symport, no gene assigned.
- ATP [cytosol] + H2O [cytosol] + L-Proline [periplasm] -> ADP [cytosol] + H+ [cytosol] + Phosphate [cytosol] + L-Proline [cytosol]. L-proline transport via ABC system (periplasm), no gene assigned.
- H+ [periplasm] + Acetate [periplasm] <-> H+ [cytosol] + Acetate [cytosol]. acetate reversible transport via proton symport (periplasm), no gene assigned.
- ATP [cytosol] + H2O [cytosol] + L-Alanine [periplasm] -> ADP [cytosol] + H+ [cytosol] + Phosphate [cytosol] + L-Alanine [cytosol]. L-alanine transport via ABC system (periplasm), no gene assigned.
- H+ [periplasm] + D-Glucose [periplasm] <-> D-Glucose [cytosol] + H+ [cytosol]. D-glucose transport in via proton symport (periplasm), no gene assigned.
- ATP [cytosol] + H2O [cytosol] + Putrescine [periplasm] -> ADP [cytosol] + H+ [cytosol] + Phosphate [cytosol] + Putrescine [cytosol]. putrescine transport via ABC system (periplasm) (EC 3.6.3.31), no gene assigned.
- ATP [cytosol] + H2O [cytosol] + L-Leucine [periplasm] -> ADP [cytosol] + H+ [cytosol] + Phosphate [cytosol] + L-Leucine [cytosol]. L-leucine transport via ABC system (periplasm), no gene assigned.
- CO2 [cytosol] -> CO2 [periplasm]. CO2 transport via diffusion ( cytosol to periplasm ), no gene assigned.
- ATP [cytosol] + H2O [cytosol] + L-Arginine [periplasm] -> ADP [cytosol] + H+ [cytosol] + Phosphate [cytosol] + L-Arginine [cytosol]. L-arginine transport via ABC system (periplasm) (EC 3.6.3.21), no gene assigned.
- Carbon monoxide [periplasm] <-> Carbon monoxide [cytosol]. co transport via diffusion (periplasm to cytosol), no gene assigned.
- ATP [cytosol] + H2O [cytosol] + L-Lysine [periplasm] -> ADP [cytosol] + H+ [cytosol] + Phosphate [cytosol] + L-Lysine [cytosol]. L-lysine transport via ABC system (periplasm) (EC 3.6.3.21), no gene assigned.
- ATP [cytosol] + H2O [cytosol] + Calcium [periplasm] -> ADP [cytosol] + H+ [cytosol] + Phosphate [cytosol] + Calcium [cytosol]. calcium transport via ABC system (periplasm) (EC 3.6.3, 3.6.3.8), no gene assigned.
- ATP [cytosol] + H2O [cytosol] + Nitrate [periplasm] -> ADP [cytosol] + H+ [cytosol] + Phosphate [cytosol] + Nitrate [cytosol]. Nitrate transport via ABC system (periplasm) (EC 3.6.3.26), no gene assigned.
- ATP [cytosol] + H2O [cytosol] + Spermidine [periplasm] -> ADP [cytosol] + H+ [cytosol] + Phosphate [cytosol] + Spermidine [cytosol]. spermidine transport via ABC system (periplasm) (EC 3.6.3.31), no gene assigned.
- H2O [periplasm] <-> H2O [cytosol]. H2O transport via diffusion (periplasm), no gene assigned.
- ATP [cytosol] + H2O [cytosol] + L-Glutamine [periplasm] -> ADP [cytosol] + H+ [cytosol] + Phosphate [cytosol] + L-Glutamine [cytosol]. L-glutamine transport via ABC system (periplasm) (EC 3.6.3.21), no gene assigned.
- H+ [periplasm] + Cyanate [periplasm] -> H+ [cytosol] + Cyanate [cytosol]. Cyanate transport via proton symport (periplasm), no gene assigned.